Phenylalanine, tyrosine, and tryptophan biosynthesis (aromatic amino acids) in an organism or community that the file does not name
Subsystem of S. cerevisiae genome-scale model (GargoyleLizy/HPC_Python_parallel_subp), a genome-scale metabolic model of an organism or community that the file does not name. It holds 52 reactions.

- D-erythrose 4-phosphate + phosphoenolpyruvate -> 2-dehydro-3-deoxy-D-arabino-heptonate 7-phosphate + phosphate in the c. Phospho-2-keto-3-deoxyheptonate aldolase (EC 2.5.1.54), no gene assigned.
- 2-dehydro-3-deoxy-D-arabino-heptonate 7-phosphate -> 3-dehydroquinate + phosphate in the c. 3-dehydroquinate synthase (EC 4.2.3.4), no gene assigned.
- 3-dehydroquinate -> 3-dehydroshikimate in the c. 3-dehydroquinate dehydratase (EC 4.2.1.10), no gene assigned.
- 3-dehydroshikimate + NADPH -> NADP(+) + shikimate in the c. Shikimate dehydrogenase (EC 1.1.1.25), no gene assigned.
- NADP(+) + prephenate -> 3-(4-hydroxyphenyl)pyruvate + CO2 + NADPH in the c. Prephenate dehydrogenase [NADP+] (EC 1.3.1.13), no gene assigned.
- 3-(4-hydroxyphenyl)pyruvate + L-glutamate -> 2-oxoglutarate + L-tyrosine in the c. Aromatic amino acid aminotransferase 1 (EC 2.6.1.-), no gene assigned.
- 3-(4-hydroxyphenyl)pyruvate + L-glutamate <-> 2-oxoglutarate + L-tyrosine in the c. Aspartate aminotransferase, mitochondrial (EC 2.6.1.1), no gene assigned.
- 3-(4-hydroxyphenyl)pyruvate + L-glutamate <-> 2-oxoglutarate + L-tyrosine in the c. Aspartate aminotransferase, cytoplasmic (EC 2.6.1.1), no gene assigned.
- L-glutamate + phenylpyruvate <-> 2-oxoglutarate + L-phenylalanine in the c. Aromatic amino acid aminotransferase 2 (EC 2.6.1.-), no gene assigned.
- 3-(4-hydroxyphenyl)pyruvate + L-glutamate -> 2-oxoglutarate + L-tyrosine in the c. Aromatic amino acid aminotransferase 2 (EC 2.6.1.-), no gene assigned.
- 3-(4-hydroxyphenyl)pyruvate + oxygen -> CO2 + homogentisate in the c. 4-hydroxyphenylpyruvate dioxygenase (EC 1.3.11.27), no gene assigned.
- homogentisate + oxygen -> 4-maleylacetoacetate in the c. Homogentisate 1,2-dioxygenase (EC 1.13.11.5), no gene assigned.
- 4-maleylacetoacetate -> 4-fumarylacetoacetate in the c. Maleyl-acetoacetate isomerase (EC 5.2.1.2), no gene assigned.
- 4-fumarylacetoacetate -> acetoacetate + fumarate in the c. Fumarylacetoacetase (EC 3.7.1.2), no gene assigned.
- acetaldehyde + NADP(+) -> acetate + NADPH in the c. Magnesium-activated aldehyde dehydrogenase, cytosolic (EC 1.2.1.3), no gene assigned.
- ATP + shikimate -> ADP + shikimate 3-phosphate in the c. Shikimate kinase (EC 2.7.1.71), no gene assigned.
- phosphoenolpyruvate + shikimate 3-phosphate -> 5-O-(1-carboxyvinyl)-3-phosphoshikimate + phosphate in the c. 3-phosphoshikimate 1-carboxyvinyltransferase (EC 2.5.1.19), no gene assigned.
- 5-O-(1-carboxyvinyl)-3-phosphoshikimate -> chorismate + phosphate in the c. Chorismate synthase (EC 4.2.3.5), no gene assigned.
- chorismate -> prephenate in the c. Chorismate mutase (EC 5.4.99.5), no gene assigned.
- prephenate -> CO2 + phenylpyruvate in the c. Prephenate dehydratase (EC 4.2.1.51), no gene assigned.
- NAD(+) + prephenate -> 3-(4-hydroxyphenyl)pyruvate + CO2 + NADH in the c. Prephanate dehydrogenase (EC 1.3.1.12), no gene assigned.
- chorismate + L-glutamine -> anthranilate + L-glutamate + pyruvate in the c. Anthranilate synthase component 1 (EC 4.1.3.27), no gene assigned.
- 5-phospho-alpha-D-ribose 1-diphosphate + anthranilate -> N-(5-phospho-D-ribosyl)anthranilate + diphosphate in the c. Anthranilate phosphoribosyltransferase (EC 2.4.2.18), no gene assigned.
- N-(5-phospho-D-ribosyl)anthranilate -> 1-(2-carboxyphenylamino)-1-deoxy-D-ribulose 5-phosphate in the c. N-(5'-phosphoribosyl)anthranilate isomerase (EC 5.3.1.24), no gene assigned.
- 1-(2-carboxyphenylamino)-1-deoxy-D-ribulose 5-phosphate -> CO2 + 1-(indol-3-yl)glycerol 3-phosphate in the c. Indole-3-glycerol phosphate synthase (EC 4.1.1.48), no gene assigned.
- 1-(indol-3-yl)glycerol 3-phosphate + L-serine -> D-glyceraldehyde 3-phosphate + L-tryptophan in the c. Tryptophan synthase (EC 4.2.1.20), no gene assigned.
- L-tryptophan + oxygen -> L-formylkynurenine in the c. Indoleamine 2,3-dioxygenase family protein (EC 1.13.11.-), no gene assigned.
- L-formylkynurenine -> formate + L-kynurenine in the c. Kynurenine formamidase (EC 3.5.1.9), no gene assigned.
- L-kynurenine -> anthranilate + L-alanine in the c. Kynureninase (EC 3.7.1.3), no gene assigned.
- L-kynurenine + NADPH + oxygen -> 3-hydroxykynurenine + NADP(+) in the c. Kynurenine 3-monooxygenase (EC 1.14.13.9), no gene assigned.
- 3-hydroxykynurenine -> 3-hydroxyanthranilate + L-alanine in the c. Kynureninase (EC 3.7.1.3), no gene assigned.
- 3-hydroxyanthranilate + oxygen -> 2-amino-3-carboxymuconate semialdehyde in the c. 3-hydroxyanthranilate 3,4-dioxygenase (EC 1.13.11.6), no gene assigned.
- 2-amino-3-carboxymuconate semialdehyde -> 2-aminomuconic 6-semialdehyde + CO2 in the c. Picolinic acid decarboxylase (EC 4.1.1.45), no gene assigned.
- 2-aminomuconic 6-semialdehyde + NAD(+) -> 2-aminomuconate + NADH in the c. Hypothetical enzyme (EC 1.2.1.32), no gene assigned.
- 2-aminomuconate + NADPH -> 2-oxoadipate + NADP(+) + NH3 in the c. Hypothetical enzyme (EC 1.5.1.-), no gene assigned.
- chorismate + L-glutamine -> anthranilate + L-glutamate + pyruvate in the c. Glutamine amidotransferase (EC 4.1.3.27), no gene assigned.
- chorismate -> 4-hydroxybenzoate + pyruvate in the c. Anthranilate synthase component 2, no gene assigned.
- D-erythrose 4-phosphate + phosphoenolpyruvate -> 2-dehydro-3-deoxy-D-arabino-heptonate 7-phosphate + phosphate in the c. Phospho-2-keto-3-deoxyheptonate aldolase (EC 2.5.1.54), no gene assigned.
- 2 hydrogen peroxide -> oxygen in the c. Peroxisomal catalase A (EC 1.11.1.6), no gene assigned.
- 2 hydrogen peroxide -> oxygen in the c. Catalase T (EC 1.11.1.6), no gene assigned.
- acetaldehyde + NAD(+) -> acetate + NADH in the c. Aldehyde dehydrogenase [NAD(P)+] 1 (EC 1.2.1.5), no gene assigned.
- acetaldehyde + NAD(+) -> acetate + NADH in the c. Aldehyde dehydrogenase [NAD(P)+] 2 (EC 1.2.1.5), no gene assigned.
- acetaldehyde + NAD(+) -> acetate + NADH in the m. Potassium-activated aldehyde dehydrogenase, mitochondrial (EC 1.2.1.3), no gene assigned.
- acetaldehyde + NADP(+) -> acetate + NADPH in the m. Potassium-activated aldehyde dehydrogenase, mitochondrial (EC 1.2.1.3), no gene assigned.
- acetaldehyde + NADP(+) -> acetate + NADPH in the m. Aldehyde dehydrogenase 5, mitochondrial (EC 1.2.1.3), no gene assigned.
- 2-phenylacetamide -> NH3 + phenylacetic acid in the c. Probable amidase (EC 3.5.1.4), no gene assigned.
- indole-3-acetamide -> indole-3-acetate + NH3 in the c. Probable amidase (EC 3.5.1.4), no gene assigned.
- acetyl-CoA + spermidine -> CoA + N1-acetylspermidine in the c. Diamine transaminase (EC 2.6.1.29), no gene assigned.
- N1-acetylspermidine + oxygen -> 3-aminopropanal + hydrogen peroxide + N-acetylputrescine in the c. Polyamine oxidase (EC 1.5.3.11), no gene assigned.
- N-acetylputrescine + oxygen -> 3-aminopropanal + 4-aminobutanal + hydrogen peroxide in the c. Polyamine oxidase (EC 1.5.3.11), no gene assigned.
- acetyl-CoA + spermine -> CoA + N1-acetylspermine in the c. Diamine transaminase (EC 2.6.1.29), no gene assigned.
- N1-acetylspermine + oxygen -> 3-aminopropanal + hydrogen peroxide + N1-acetylspermidine in the c. Polyamine oxidase (EC 1.5.3.11), no gene assigned.